Lysine biosynthesis in Gardnerella vaginalis
Subsystem of 2702.528 (emmamglass/bacterialvaginosis_interactions), a genome-scale metabolic model of Gardnerella vaginalis. It holds 11 reactions and 25 genes.
The model file names no subsystems; reactions are grouped by the subsystem or pathway that their identifiers have in BiGG, VMH, KEGG or MetaCyc, so a group may be only a fragment of its pathway.
Identifiers like smn:SMA_2059 are KEGG genes, often of other species, which seem to stand in for this genome's matching genes.

reaction | equation | compartment | EC | gene rule | PMID
Succinyl-Coa:2,3,4,5-Tetrahydropyridine-2,6-Dicarboxylate N-Succinyltransferase | Succinyl-CoA + tetrahydrodipicolinate + H2O <-> N-Succinyl-L-2-amino-6-oxopimelate + CoA | cytosol | 2.3.1.117 | smn:SMA_2059 or lre:Lreu_0613 | -
Acetyl-L,L-diaminopimelate aminotransferase | 2-Oxoglutarate + N-acetyl-LL-2,6-diaminopimelate <-> L-2-Acetamido-6-oxopimelate + L-Glutamate | cytosol | 2.6.1.- | lrt:LRI_1164 or lrr:N134_06735 or lor:AYI71_03375 or lrt:LRI_1289 or lrr:N134_00255 | -
2-Aminoadipic Aminotransferase | L-2-Aminoadipate + 2-Oxoglutarate <-> 2-Oxoadipate + L-Glutamate | cytosol | 2.6.1.39 | bpro:PMF13cell1_04093 or mas:Mahau_2250 or lre:Lreu_0310 | -
Acetyl-CoA:L-2,3,4,5-tetrahydrodipicolinate N2-acetyltransferase | H2O + Acetyl-CoA + tetrahydrodipicolinate <-> L-2-Acetamido-6-oxopimelate + CoA | cytosol | 2.3.1.89 | erm:EYR00_10605 | -
N-Succinyl-LL-2,6-diaminoheptanedioate amidohydrolase | N-Succinyl-L-2,6-diaminopimelate + H2O <-> Succinate + LL-2,6-Diaminopimelate | cytosol | 3.5.1.18 | smc:SmuNN2025_0212 or sik:K710_1617 or lcu:PL11_006070 or bsol:FSW04_09220 or lrr:N134_01970 or lre:Lreu_1544 or stv:V470_09210 or sazo:D1868_05610 | -
N6-Acetyl-LL-2,6-diaminoheptanedioate amidohydrolase | N-acetyl-LL-2,6-diaminopimelate + H2O <-> Acetate + LL-2,6-Diaminopimelate | cytosol | 3.5.1.47 | lrr:N134_03390 | -
DAPE | LL-2,6-Diaminopimelate <-> meso-2,6-Diaminopimelate | cytosol | 5.1.1.7 | lor:AYI71_03410 | -
DAP-decarboxylase | meso-2,6-Diaminopimelate + H+ -> CO2 + L-Lysine | cytosol | 4.1.1.20 | lru:HMPREF0538_21855 | -
(S)-2,3,4,5-tetrahydropyridine-2,6-dicarboxylate:NAD(P)+ oxidoreductase | NAD + tetrahydrodipicolinate <-> Dihydrodipicolinate + NADH + H+ | cytosol | 1.3.1.26 | lor:AYI71_03380 | -
(S)-2,3,4,5-tetrahydropyridine-2,6-dicarboxylate:NAD(P)+ oxidoreductase | NADP + tetrahydrodipicolinate <-> NADPH + H+ + Dihydrodipicolinate | cytosol | 1.3.1.26 | lor:AYI71_03380 | -
UDP-N-acetylmuramoyl-L-alanyl-D-glutamyl-meso-2,6-diaminopimeloyl-D-alanyl-D-alanine synthetase | UDP-N-acetylmuramoyl-L-alanyl-D-gamma-glutamyl-meso-2-6-diaminopimelate + ATP + Ala-Ala <-> ADP + Phosphate + H+ + UDP-N-acetylmuramoyl-L-alanyl-D-glutamyl-6-carboxy-L-lysyl-D-alanyl- D-alanine | cytosol | 6.3.2.10, 6.3.2.15 | kim:G3T16_04170 or lre:Lreu_0243 | -

Genes: smn:SMA_2059, lre:Lreu_0613, lrt:LRI_1164, lrr:N134_06735, lor:AYI71_03375, lrt:LRI_1289, lrr:N134_00255, smc:SmuNN2025_0212, sik:K710_1617, lcu:PL11_006070, bsol:FSW04_09220, lrr:N134_01970, lre:Lreu_1544, stv:V470_09210, sazo:D1868_05610, lrr:N134_03390, erm:EYR00_10605, lor:AYI71_03380, lru:HMPREF0538_21855, bpro:PMF13cell1_04093, mas:Mahau_2250, lre:Lreu_0310, kim:G3T16_04170, lre:Lreu_0243, lor:AYI71_03410